L-asparagine biosynthesis III (tRNA-dependent) in an organism or community that the file does not name
Subsystem of GCA_029023865.1 (dienerlab/2026_strain_course), a genome-scale metabolic model of an organism or community that the file does not name. It holds 7 reactions and 5 genes.

1. L-Glutamine amidohydrolase, EC 3.5.1.38, 3.5.1.2
   H2O + L-Glutamine -> L-Glutamate + NH3  (cytosol)
   Genes: CP118969_1_1210
   KEGG R00256; MetaNetX MNXR100030

2. D-Glutamine amidohydrolase, EC 3.5.1.38, 3.5.1.2
   H2O + D-Glutamine -> NH3 + D-Glutamate  (cytosol)
   Genes: CP118969_1_1210
   KEGG R01579; MetaNetX MNXR107063

3. L-Asparagine amidohydrolase, EC 3.5.1.38, 3.5.1.2
   H2O + L-Asparagine -> NH3 + L-Aspartate  (cytosol)
   Genes: CP118969_1_1210
   KEGG R00485; MetaNetX MNXR96056

4. L-Aspartate ammonia-lyase, EC 3.5.1.38, 3.5.1.2
   L-Aspartate -> NH3 + Fumarate  (cytosol)
   Genes: CP118969_1_1210
   KEGG R00490; MetaNetX MNXR96099

5. L-Aspartate:tRNAAsn ligase (AMP-forming), EC 6.1.1.23, 6.1.1.12
   ATP + L-Aspartate + tRNA(Asn) -> PPi + H+ + AMP + Asp-tRNA(Asn)  (cytosol)
   Genes: CP118969_1_2164
   KEGG R03647; MetaNetX MNXR96102

6. asparaginyl-tRNA synthase (glutamine-hydrolysing), EC 6.3.5.6
   2 H2O + ATP + L-Glutamine + Asp-tRNA(Asn) -> Phosphate + 2 H+ + ADP + L-Glutamate + L-Asparagine + tRNA(Asn)  (cytosol)
   Genes: (CP118969_1_167 or CP118969_1_170) and CP118969_1_169

7. L-Aspartate:tRNA(Asp) ligase (AMP-forming), EC 6.1.1.23, 6.1.1.12
   ATP + L-Aspartate + tRNA(Asp) <-> PPi + H+ + AMP + L-Aspartyl-tRNA(Asp)  (cytosol)
   Genes: CP118969_1_2164
   KEGG R05577; MetaNetX MNXR96101